SRR9206179.asm1 (Gibbons-Lab/2021_microbiome_course_data): Other Amino Acid Metabolism
Organism: an organism or community that the file does not name
3 reactions and 2 genes.
The model file names no subsystems; reactions are grouped by the subsystem or pathway that their identifiers have in BiGG, VMH, KEGG or MetaCyc, so a group may be only a fragment of its pathway.

reaction | equation | compartment | EC | gene rule | PMID
Amidase | Acetamide + H2O → Acetate + Ammonium | cytosol | 3.5.1.4 | k141_20_426 | -
Choline dehydrogenase | Choline + NAD+ → Betaine aldehyde + H+ + NADH | cytosol | 1.1.1.1 | k141_6_272 | -
NH4OH dissociation | H+ + Ammonium hydroxide ⇌ H2O + Ammonium | cytosol | - | - | -

Genes: k141_20_426, k141_6_272